model_rs (Subasree514/Flux_Simulations): Phenylpropanoid Derivative Biosynthesis
Organism: an organism or community that the file does not name
15 reactions.

- ATP + CO-A + FERULIC-ACID => AMP + FERULOYL-COA + PPi in the plastid. 6.2.1.34-RXN, no gene assigned.
- FERULIC-ACID [plastid] <=> FERULIC-ACID [cytoplasm]. FERULIC_ACID_pc, no gene assigned.
- ATP + CO-A + FERULIC-ACID => AMP + FERULOYL-COA + PPi in the cytoplasm. 6.2.1.34-RXN, no gene assigned.
- FERULIC-ACID + NADPH + OXYGEN-MOLECULE + H+ => 5-HYDROXY-FERULIC-ACID + NADP + H2O in the cytoplasm. RXN-1121, no gene assigned.
- L-Phenylalanine <=> NH3 + cinnamate in the cytoplasm. Phenylalanine Ammonia Lyase (EC 4.3.1.24), no gene assigned.
- cinnamate + NADPH + OXYGEN-MOLECULE + H+ => COUMARATE + NADP + H2O in the cytoplasm. TRANS-CINNAMATE-4-MONOOXYGENASE-RXN (EC 1.14.13.11), no gene assigned.
- ATP + COUMARATE + CO-A => AMP + PPi + P-COUMAROYL-COA in the cytoplasm. 4-COUMARATE--COA-LIGASE-RXN (EC 6.2.1.12), no gene assigned.
- P-COUMAROYL-COA + SHIKIMATE => CO-A + trans-5-O-(4-coumaroyl)shikimate in the cytoplasm. 2.3.1.133-RXN, no gene assigned.
- CAFFEOYLSHIKIMATE + CO-A => CAFFEOYL-COA + SHIKIMATE in the cytoplasm. RXN-2621 (EC 2.3.1.-), no gene assigned.
- trans-5-O-(4-coumaroyl)shikimate + NADPH + OXYGEN-MOLECULE + H+ => CAFFEOYLSHIKIMATE + NADP + H2O in the cytoplasm. RXN-2581 (EC 1.14.13.36), no gene assigned.
- COUMARATE + NADPH + OXYGEN-MOLECULE + H+ => trans-caffeate + NADP + H2O in the cytoplasm. RXN-1103 (EC 1.14.13.-), no gene assigned.
- trans-caffeate + S-ADENOSYLMETHIONINE => ADENOSYL-HOMO-CYS + FERULIC-ACID + H+ in the cytoplasm. RXN-1104 (EC 2.1.1.68), no gene assigned.
- COUMARATE + H2O => 4-HYDROXYBENZALDEHYDE + Acetate in the cytoplasm. RXN-8871 (EC 3.7.1.-), no gene assigned.
- SINAPATE + H2O => Acetate + SYRINGALDEHYDE in the cytoplasm. HYPO Syringaldehyde biosynthesis, no gene assigned.
- NAD + SYRINGALDEHYDE + H2O => NADH + 2 H+ + Syringic acid in the cytoplasm. HYPO Syringicacid biosynthesis, no gene assigned.